modelPP_SOD (edkerk/pcSecYeastSpecies): Reactions with no subsystem (part 91 of 128)
Organism: Komagataella phaffii GS115
18082 reactions and 849 genes.

15438. r_PAS_chr1-4_0608_peptide_translation
   1934 H2O + 967 ATP + 967 GTP + 16 L-Tyrosyl-tRNA(Tyr) + 35 L-Alanyl-tRNA(Ala) + 16 L-Arginyl-tRNA(Arg) + 13 L-Asparaginyl-tRNA(Asn) + 2 L-Cysteinyl-tRNA(Cys) + 16 L-Glutaminyl-tRNA(Gln) + 32 Glycyl-tRNA(Gly) + 8 L-Histidyl-tRNA(His) + 27 L-Isoleucyl-tRNA(Ile) + 49 L-Leucyl-tRNA(Leu) + 37 L-Lysine-tRNA (Lys) + 10 L-Methionyl-tRNA (Met) + 34 L-Phenylalanyl-tRNA(Phe) + 36 L-Prolyl-tRNA(Pro) + 35 L-Seryl-tRNA(Ser) + 22 L-Threonyl-tRNA(Thr) + 6 L-Tryptophanyl-tRNA(Trp) + 24 L-Valyl-tRNA(Val) + 27 L-Aspartyl-tRNA(Asp) + 38 L-Glutamyl-tRNA(Glu) → 1934 H+ + 1934 Phosphate + 967 ADP + 967 GDP + 16 tRNA(Tyr) + 35 tRNA(Ala) + 16 tRNA(Arg) + 13 tRNA(Asn) + 2 tRNA(Cys) + 16 tRNA(Gln) + 32 tRNA(Gly) + 8 tRNA(His) + 27 tRNA(Ile) + 49 tRNA(Leu) + 37 tRNA(Lys) + 10 tRNA(Met) + 34 tRNA(Phe) + 36 tRNA(Pro) + 35 tRNA(Ser) + 22 tRNA(Thr) + 6 tRNA(Trp) + 24 tRNA(Val) + 27 tRNA(Asp) + 38 tRNA (Glu) + PAS_chr1-4_0608_peptide  (cytoplasm)

15439. r_PAS_chr1-4_0615_peptide_translation
   1270 H2O + 635 ATP + 635 GTP + 12 L-Tyrosyl-tRNA(Tyr) + 37 L-Alanyl-tRNA(Ala) + 8 L-Arginyl-tRNA(Arg) + 7 L-Asparaginyl-tRNA(Asn) + 4 L-Cysteinyl-tRNA(Cys) + 9 L-Glutaminyl-tRNA(Gln) + 38 Glycyl-tRNA(Gly) + 2 L-Histidyl-tRNA(His) + 23 L-Isoleucyl-tRNA(Ile) + 35 L-Leucyl-tRNA(Leu) + 17 L-Lysine-tRNA (Lys) + 4 L-Methionyl-tRNA (Met) + 20 L-Phenylalanyl-tRNA(Phe) + 17 L-Prolyl-tRNA(Pro) + 27 L-Seryl-tRNA(Ser) + 23 L-Threonyl-tRNA(Thr) + 16 L-Valyl-tRNA(Val) + 6 L-Aspartyl-tRNA(Asp) + 12 L-Glutamyl-tRNA(Glu) → 1270 H+ + 1270 Phosphate + 635 ADP + 635 GDP + 12 tRNA(Tyr) + 37 tRNA(Ala) + 8 tRNA(Arg) + 7 tRNA(Asn) + 4 tRNA(Cys) + 9 tRNA(Gln) + 38 tRNA(Gly) + 2 tRNA(His) + 23 tRNA(Ile) + 35 tRNA(Leu) + 17 tRNA(Lys) + 4 tRNA(Met) + 20 tRNA(Phe) + 17 tRNA(Pro) + 27 tRNA(Ser) + 23 tRNA(Thr) + 16 tRNA(Val) + 6 tRNA(Asp) + 12 tRNA (Glu) + PAS_chr1-4_0615_peptide  (cytoplasm)

15440. r_PAS_chr1-4_0617_peptide_translation
   2434 H2O + 1217 ATP + 1217 GTP + 36 L-Tyrosyl-tRNA(Tyr) + 26 L-Alanyl-tRNA(Ala) + 29 L-Arginyl-tRNA(Arg) + 34 L-Asparaginyl-tRNA(Asn) + 6 L-Cysteinyl-tRNA(Cys) + 26 L-Glutaminyl-tRNA(Gln) + 47 Glycyl-tRNA(Gly) + 11 L-Histidyl-tRNA(His) + 29 L-Isoleucyl-tRNA(Ile) + 66 L-Leucyl-tRNA(Leu) + 35 L-Lysine-tRNA (Lys) + 7 L-Methionyl-tRNA (Met) + 33 L-Phenylalanyl-tRNA(Phe) + 20 L-Prolyl-tRNA(Pro) + 60 L-Seryl-tRNA(Ser) + 32 L-Threonyl-tRNA(Thr) + 8 L-Tryptophanyl-tRNA(Trp) + 42 L-Valyl-tRNA(Val) + 36 L-Aspartyl-tRNA(Asp) + 25 L-Glutamyl-tRNA(Glu) → 2434 H+ + 2434 Phosphate + 1217 ADP + 1217 GDP + 36 tRNA(Tyr) + 26 tRNA(Ala) + 29 tRNA(Arg) + 34 tRNA(Asn) + 6 tRNA(Cys) + 26 tRNA(Gln) + 47 tRNA(Gly) + 11 tRNA(His) + 29 tRNA(Ile) + 66 tRNA(Leu) + 35 tRNA(Lys) + 7 tRNA(Met) + 33 tRNA(Phe) + 20 tRNA(Pro) + 60 tRNA(Ser) + 32 tRNA(Thr) + 8 tRNA(Trp) + 42 tRNA(Val) + 36 tRNA(Asp) + 25 tRNA (Glu) + PAS_chr1-4_0617_peptide  (cytoplasm)

15441. r_PAS_chr1-4_0619_peptide_translation
   6074 H2O + 3037 ATP + 3037 GTP + 50 L-Tyrosyl-tRNA(Tyr) + 92 L-Alanyl-tRNA(Ala) + 59 L-Arginyl-tRNA(Arg) + 73 L-Asparaginyl-tRNA(Asn) + 19 L-Cysteinyl-tRNA(Cys) + 54 L-Glutaminyl-tRNA(Gln) + 90 Glycyl-tRNA(Gly) + 23 L-Histidyl-tRNA(His) + 126 L-Isoleucyl-tRNA(Ile) + 174 L-Leucyl-tRNA(Leu) + 89 L-Lysine-tRNA (Lys) + 32 L-Methionyl-tRNA (Met) + 81 L-Phenylalanyl-tRNA(Phe) + 50 L-Prolyl-tRNA(Pro) + 146 L-Seryl-tRNA(Ser) + 95 L-Threonyl-tRNA(Thr) + 22 L-Tryptophanyl-tRNA(Trp) + 108 L-Valyl-tRNA(Val) + 60 L-Aspartyl-tRNA(Asp) + 75 L-Glutamyl-tRNA(Glu) → 6074 H+ + 6074 Phosphate + 3037 ADP + 3037 GDP + 50 tRNA(Tyr) + 92 tRNA(Ala) + 59 tRNA(Arg) + 73 tRNA(Asn) + 19 tRNA(Cys) + 54 tRNA(Gln) + 90 tRNA(Gly) + 23 tRNA(His) + 126 tRNA(Ile) + 174 tRNA(Leu) + 89 tRNA(Lys) + 32 tRNA(Met) + 81 tRNA(Phe) + 50 tRNA(Pro) + 146 tRNA(Ser) + 95 tRNA(Thr) + 22 tRNA(Trp) + 108 tRNA(Val) + 60 tRNA(Asp) + 75 tRNA (Glu) + PAS_chr1-4_0619_peptide  (cytoplasm)

15442. r_PAS_chr1-4_0632_peptide_translation
   3930 H2O + 1965 ATP + 1965 GTP + 20 L-Tyrosyl-tRNA(Tyr) + 104 L-Alanyl-tRNA(Ala) + 41 L-Arginyl-tRNA(Arg) + 50 L-Asparaginyl-tRNA(Asn) + 11 L-Cysteinyl-tRNA(Cys) + 25 L-Glutaminyl-tRNA(Gln) + 79 Glycyl-tRNA(Gly) + 19 L-Histidyl-tRNA(His) + 62 L-Isoleucyl-tRNA(Ile) + 89 L-Leucyl-tRNA(Leu) + 68 L-Lysine-tRNA (Lys) + 16 L-Methionyl-tRNA (Met) + 28 L-Phenylalanyl-tRNA(Phe) + 53 L-Prolyl-tRNA(Pro) + 65 L-Seryl-tRNA(Ser) + 57 L-Threonyl-tRNA(Thr) + 2 L-Tryptophanyl-tRNA(Trp) + 90 L-Valyl-tRNA(Val) + 45 L-Aspartyl-tRNA(Asp) + 58 L-Glutamyl-tRNA(Glu) → 3930 H+ + 3930 Phosphate + 1965 ADP + 1965 GDP + 20 tRNA(Tyr) + 104 tRNA(Ala) + 41 tRNA(Arg) + 50 tRNA(Asn) + 11 tRNA(Cys) + 25 tRNA(Gln) + 79 tRNA(Gly) + 19 tRNA(His) + 62 tRNA(Ile) + 89 tRNA(Leu) + 68 tRNA(Lys) + 16 tRNA(Met) + 28 tRNA(Phe) + 53 tRNA(Pro) + 65 tRNA(Ser) + 57 tRNA(Thr) + 2 tRNA(Trp) + 90 tRNA(Val) + 45 tRNA(Asp) + 58 tRNA (Glu) + PAS_chr1-4_0632_peptide  (cytoplasm)

15443. r_PAS_chr1-4_0644_peptide_translation
   2750 H2O + 1375 ATP + 1375 GTP + 17 L-Tyrosyl-tRNA(Tyr) + 36 L-Alanyl-tRNA(Ala) + 25 L-Arginyl-tRNA(Arg) + 44 L-Asparaginyl-tRNA(Asn) + 5 L-Cysteinyl-tRNA(Cys) + 36 L-Glutaminyl-tRNA(Gln) + 35 Glycyl-tRNA(Gly) + 12 L-Histidyl-tRNA(His) + 65 L-Isoleucyl-tRNA(Ile) + 69 L-Leucyl-tRNA(Leu) + 58 L-Lysine-tRNA (Lys) + 11 L-Methionyl-tRNA (Met) + 25 L-Phenylalanyl-tRNA(Phe) + 34 L-Prolyl-tRNA(Pro) + 52 L-Seryl-tRNA(Ser) + 40 L-Threonyl-tRNA(Thr) + 40 L-Valyl-tRNA(Val) + 42 L-Aspartyl-tRNA(Asp) + 41 L-Glutamyl-tRNA(Glu) → 2750 H+ + 2750 Phosphate + 1375 ADP + 1375 GDP + 17 tRNA(Tyr) + 36 tRNA(Ala) + 25 tRNA(Arg) + 44 tRNA(Asn) + 5 tRNA(Cys) + 36 tRNA(Gln) + 35 tRNA(Gly) + 12 tRNA(His) + 65 tRNA(Ile) + 69 tRNA(Leu) + 58 tRNA(Lys) + 11 tRNA(Met) + 25 tRNA(Phe) + 34 tRNA(Pro) + 52 tRNA(Ser) + 40 tRNA(Thr) + 40 tRNA(Val) + 42 tRNA(Asp) + 41 tRNA (Glu) + PAS_chr1-4_0644_peptide  (cytoplasm)

15444. r_PAS_chr1-4_0645_peptide_translation
   2210 H2O + 1105 ATP + 1105 GTP + 19 L-Tyrosyl-tRNA(Tyr) + 32 L-Alanyl-tRNA(Ala) + 28 L-Arginyl-tRNA(Arg) + 22 L-Asparaginyl-tRNA(Asn) + 5 L-Cysteinyl-tRNA(Cys) + 24 L-Glutaminyl-tRNA(Gln) + 29 Glycyl-tRNA(Gly) + 10 L-Histidyl-tRNA(His) + 35 L-Isoleucyl-tRNA(Ile) + 54 L-Leucyl-tRNA(Leu) + 47 L-Lysine-tRNA (Lys) + 9 L-Methionyl-tRNA (Met) + 27 L-Phenylalanyl-tRNA(Phe) + 31 L-Prolyl-tRNA(Pro) + 37 L-Seryl-tRNA(Ser) + 32 L-Threonyl-tRNA(Thr) + 7 L-Tryptophanyl-tRNA(Trp) + 39 L-Valyl-tRNA(Val) + 32 L-Aspartyl-tRNA(Asp) + 33 L-Glutamyl-tRNA(Glu) → 2210 H+ + 2210 Phosphate + 1105 ADP + 1105 GDP + 19 tRNA(Tyr) + 32 tRNA(Ala) + 28 tRNA(Arg) + 22 tRNA(Asn) + 5 tRNA(Cys) + 24 tRNA(Gln) + 29 tRNA(Gly) + 10 tRNA(His) + 35 tRNA(Ile) + 54 tRNA(Leu) + 47 tRNA(Lys) + 9 tRNA(Met) + 27 tRNA(Phe) + 31 tRNA(Pro) + 37 tRNA(Ser) + 32 tRNA(Thr) + 7 tRNA(Trp) + 39 tRNA(Val) + 32 tRNA(Asp) + 33 tRNA (Glu) + PAS_chr1-4_0645_peptide  (cytoplasm)

15445. r_PAS_chr1-4_0659_peptide_translation
   686 H2O + 343 ATP + 343 GTP + 5 L-Tyrosyl-tRNA(Tyr) + 20 L-Alanyl-tRNA(Ala) + 3 L-Arginyl-tRNA(Arg) + 4 L-Asparaginyl-tRNA(Asn) + 2 L-Cysteinyl-tRNA(Cys) + L-Glutaminyl-tRNA(Gln) + 14 Glycyl-tRNA(Gly) + L-Histidyl-tRNA(His) + 11 L-Isoleucyl-tRNA(Ile) + 11 L-Leucyl-tRNA(Leu) + 12 L-Lysine-tRNA (Lys) + 2 L-Methionyl-tRNA (Met) + 8 L-Phenylalanyl-tRNA(Phe) + 12 L-Prolyl-tRNA(Pro) + 10 L-Seryl-tRNA(Ser) + 12 L-Threonyl-tRNA(Thr) + 2 L-Tryptophanyl-tRNA(Trp) + 22 L-Valyl-tRNA(Val) + 11 L-Aspartyl-tRNA(Asp) + 8 L-Glutamyl-tRNA(Glu) → 686 H+ + 686 Phosphate + 343 ADP + 343 GDP + 5 tRNA(Tyr) + 20 tRNA(Ala) + 3 tRNA(Arg) + 4 tRNA(Asn) + 2 tRNA(Cys) + tRNA(Gln) + 14 tRNA(Gly) + tRNA(His) + 11 tRNA(Ile) + 11 tRNA(Leu) + 12 tRNA(Lys) + 2 tRNA(Met) + 8 tRNA(Phe) + 12 tRNA(Pro) + 10 tRNA(Ser) + 12 tRNA(Thr) + 2 tRNA(Trp) + 22 tRNA(Val) + 11 tRNA(Asp) + 8 tRNA (Glu) + PAS_chr1-4_0659_peptide  (cytoplasm)

15446. r_PAS_chr1-4_0663_peptide_translation
   1106 H2O + 553 ATP + 553 GTP + 7 L-Tyrosyl-tRNA(Tyr) + 21 L-Alanyl-tRNA(Ala) + 11 L-Arginyl-tRNA(Arg) + 17 L-Asparaginyl-tRNA(Asn) + 2 L-Cysteinyl-tRNA(Cys) + 11 L-Glutaminyl-tRNA(Gln) + 13 Glycyl-tRNA(Gly) + 3 L-Histidyl-tRNA(His) + 15 L-Isoleucyl-tRNA(Ile) + 38 L-Leucyl-tRNA(Leu) + 20 L-Lysine-tRNA (Lys) + 7 L-Methionyl-tRNA (Met) + 13 L-Phenylalanyl-tRNA(Phe) + 9 L-Prolyl-tRNA(Pro) + 24 L-Seryl-tRNA(Ser) + 11 L-Threonyl-tRNA(Thr) + 3 L-Tryptophanyl-tRNA(Trp) + 20 L-Valyl-tRNA(Val) + 13 L-Aspartyl-tRNA(Asp) + 18 L-Glutamyl-tRNA(Glu) → 1106 H+ + 1106 Phosphate + 553 ADP + 553 GDP + 7 tRNA(Tyr) + 21 tRNA(Ala) + 11 tRNA(Arg) + 17 tRNA(Asn) + 2 tRNA(Cys) + 11 tRNA(Gln) + 13 tRNA(Gly) + 3 tRNA(His) + 15 tRNA(Ile) + 38 tRNA(Leu) + 20 tRNA(Lys) + 7 tRNA(Met) + 13 tRNA(Phe) + 9 tRNA(Pro) + 24 tRNA(Ser) + 11 tRNA(Thr) + 3 tRNA(Trp) + 20 tRNA(Val) + 13 tRNA(Asp) + 18 tRNA (Glu) + PAS_chr1-4_0663_peptide  (cytoplasm)

15447. r_PAS_chr1-4_0669_peptide_translation
   762 H2O + 381 ATP + 381 GTP + 8 L-Tyrosyl-tRNA(Tyr) + 5 L-Alanyl-tRNA(Ala) + 8 L-Arginyl-tRNA(Arg) + 6 L-Asparaginyl-tRNA(Asn) + 4 L-Cysteinyl-tRNA(Cys) + 5 L-Glutaminyl-tRNA(Gln) + 10 Glycyl-tRNA(Gly) + 7 L-Histidyl-tRNA(His) + 20 L-Isoleucyl-tRNA(Ile) + 17 L-Leucyl-tRNA(Leu) + 16 L-Lysine-tRNA (Lys) + 5 L-Methionyl-tRNA (Met) + 6 L-Phenylalanyl-tRNA(Phe) + 10 L-Prolyl-tRNA(Pro) + 16 L-Seryl-tRNA(Ser) + 12 L-Threonyl-tRNA(Thr) + L-Tryptophanyl-tRNA(Trp) + 8 L-Valyl-tRNA(Val) + 15 L-Aspartyl-tRNA(Asp) + 11 L-Glutamyl-tRNA(Glu) → 762 H+ + 762 Phosphate + 381 ADP + 381 GDP + 8 tRNA(Tyr) + 5 tRNA(Ala) + 8 tRNA(Arg) + 6 tRNA(Asn) + 4 tRNA(Cys) + 5 tRNA(Gln) + 10 tRNA(Gly) + 7 tRNA(His) + 20 tRNA(Ile) + 17 tRNA(Leu) + 16 tRNA(Lys) + 5 tRNA(Met) + 6 tRNA(Phe) + 10 tRNA(Pro) + 16 tRNA(Ser) + 12 tRNA(Thr) + tRNA(Trp) + 8 tRNA(Val) + 15 tRNA(Asp) + 11 tRNA (Glu) + PAS_chr1-4_0669_peptide  (cytoplasm)

15448. r_PAS_chr1-4_0673_peptide_translation
   1062 H2O + 531 ATP + 531 GTP + 16 L-Tyrosyl-tRNA(Tyr) + 16 L-Alanyl-tRNA(Ala) + 6 L-Arginyl-tRNA(Arg) + 8 L-Asparaginyl-tRNA(Asn) + 4 L-Cysteinyl-tRNA(Cys) + 5 L-Glutaminyl-tRNA(Gln) + 12 Glycyl-tRNA(Gly) + 7 L-Histidyl-tRNA(His) + 27 L-Isoleucyl-tRNA(Ile) + 35 L-Leucyl-tRNA(Leu) + 13 L-Lysine-tRNA (Lys) + 5 L-Methionyl-tRNA (Met) + 21 L-Phenylalanyl-tRNA(Phe) + 8 L-Prolyl-tRNA(Pro) + 26 L-Seryl-tRNA(Ser) + 10 L-Threonyl-tRNA(Thr) + 7 L-Tryptophanyl-tRNA(Trp) + 24 L-Valyl-tRNA(Val) + 7 L-Aspartyl-tRNA(Asp) + 8 L-Glutamyl-tRNA(Glu) → 1062 H+ + 1062 Phosphate + 531 ADP + 531 GDP + 16 tRNA(Tyr) + 16 tRNA(Ala) + 6 tRNA(Arg) + 8 tRNA(Asn) + 4 tRNA(Cys) + 5 tRNA(Gln) + 12 tRNA(Gly) + 7 tRNA(His) + 27 tRNA(Ile) + 35 tRNA(Leu) + 13 tRNA(Lys) + 5 tRNA(Met) + 21 tRNA(Phe) + 8 tRNA(Pro) + 26 tRNA(Ser) + 10 tRNA(Thr) + 7 tRNA(Trp) + 24 tRNA(Val) + 7 tRNA(Asp) + 8 tRNA (Glu) + PAS_chr1-4_0673_peptide  (cytoplasm)

15449. r_PAS_chr1-4_0675_peptide_translation
   1870 H2O + 935 ATP + 935 GTP + 25 L-Tyrosyl-tRNA(Tyr) + 23 L-Alanyl-tRNA(Ala) + 18 L-Arginyl-tRNA(Arg) + 26 L-Asparaginyl-tRNA(Asn) + 4 L-Cysteinyl-tRNA(Cys) + 16 L-Glutaminyl-tRNA(Gln) + 20 Glycyl-tRNA(Gly) + 12 L-Histidyl-tRNA(His) + 31 L-Isoleucyl-tRNA(Ile) + 37 L-Leucyl-tRNA(Leu) + 41 L-Lysine-tRNA (Lys) + 8 L-Methionyl-tRNA (Met) + 30 L-Phenylalanyl-tRNA(Phe) + 17 L-Prolyl-tRNA(Pro) + 41 L-Seryl-tRNA(Ser) + 25 L-Threonyl-tRNA(Thr) + 3 L-Tryptophanyl-tRNA(Trp) + 29 L-Valyl-tRNA(Val) + 32 L-Aspartyl-tRNA(Asp) + 29 L-Glutamyl-tRNA(Glu) → 1870 H+ + 1870 Phosphate + 935 ADP + 935 GDP + 25 tRNA(Tyr) + 23 tRNA(Ala) + 18 tRNA(Arg) + 26 tRNA(Asn) + 4 tRNA(Cys) + 16 tRNA(Gln) + 20 tRNA(Gly) + 12 tRNA(His) + 31 tRNA(Ile) + 37 tRNA(Leu) + 41 tRNA(Lys) + 8 tRNA(Met) + 30 tRNA(Phe) + 17 tRNA(Pro) + 41 tRNA(Ser) + 25 tRNA(Thr) + 3 tRNA(Trp) + 29 tRNA(Val) + 32 tRNA(Asp) + 29 tRNA (Glu) + PAS_chr1-4_0675_peptide  (cytoplasm)

15450. r_PAS_chr1-4_0685_peptide_translation
   2974 H2O + 1487 ATP + 1487 GTP + 37 L-Tyrosyl-tRNA(Tyr) + 53 L-Alanyl-tRNA(Ala) + 30 L-Arginyl-tRNA(Arg) + 28 L-Asparaginyl-tRNA(Asn) + 5 L-Cysteinyl-tRNA(Cys) + 11 L-Glutaminyl-tRNA(Gln) + 52 Glycyl-tRNA(Gly) + 11 L-Histidyl-tRNA(His) + 63 L-Isoleucyl-tRNA(Ile) + 78 L-Leucyl-tRNA(Leu) + 36 L-Lysine-tRNA (Lys) + 22 L-Methionyl-tRNA (Met) + 54 L-Phenylalanyl-tRNA(Phe) + 23 L-Prolyl-tRNA(Pro) + 54 L-Seryl-tRNA(Ser) + 43 L-Threonyl-tRNA(Thr) + 19 L-Tryptophanyl-tRNA(Trp) + 64 L-Valyl-tRNA(Val) + 34 L-Aspartyl-tRNA(Asp) + 26 L-Glutamyl-tRNA(Glu) → 2974 H+ + 2974 Phosphate + 1487 ADP + 1487 GDP + 37 tRNA(Tyr) + 53 tRNA(Ala) + 30 tRNA(Arg) + 28 tRNA(Asn) + 5 tRNA(Cys) + 11 tRNA(Gln) + 52 tRNA(Gly) + 11 tRNA(His) + 63 tRNA(Ile) + 78 tRNA(Leu) + 36 tRNA(Lys) + 22 tRNA(Met) + 54 tRNA(Phe) + 23 tRNA(Pro) + 54 tRNA(Ser) + 43 tRNA(Thr) + 19 tRNA(Trp) + 64 tRNA(Val) + 34 tRNA(Asp) + 26 tRNA (Glu) + PAS_chr1-4_0685_peptide  (cytoplasm)

15451. r_PAS_chr1-4_0696_peptide_translation
   2382 H2O + 1191 ATP + 1191 GTP + 20 L-Tyrosyl-tRNA(Tyr) + 29 L-Alanyl-tRNA(Ala) + 30 L-Arginyl-tRNA(Arg) + 29 L-Asparaginyl-tRNA(Asn) + 9 L-Cysteinyl-tRNA(Cys) + 14 L-Glutaminyl-tRNA(Gln) + 32 Glycyl-tRNA(Gly) + 15 L-Histidyl-tRNA(His) + 24 L-Isoleucyl-tRNA(Ile) + 58 L-Leucyl-tRNA(Leu) + 56 L-Lysine-tRNA (Lys) + 13 L-Methionyl-tRNA (Met) + 31 L-Phenylalanyl-tRNA(Phe) + 25 L-Prolyl-tRNA(Pro) + 39 L-Seryl-tRNA(Ser) + 28 L-Threonyl-tRNA(Thr) + 8 L-Tryptophanyl-tRNA(Trp) + 39 L-Valyl-tRNA(Val) + 37 L-Aspartyl-tRNA(Asp) + 59 L-Glutamyl-tRNA(Glu) → 2382 H+ + 2382 Phosphate + 1191 ADP + 1191 GDP + 20 tRNA(Tyr) + 29 tRNA(Ala) + 30 tRNA(Arg) + 29 tRNA(Asn) + 9 tRNA(Cys) + 14 tRNA(Gln) + 32 tRNA(Gly) + 15 tRNA(His) + 24 tRNA(Ile) + 58 tRNA(Leu) + 56 tRNA(Lys) + 13 tRNA(Met) + 31 tRNA(Phe) + 25 tRNA(Pro) + 39 tRNA(Ser) + 28 tRNA(Thr) + 8 tRNA(Trp) + 39 tRNA(Val) + 37 tRNA(Asp) + 59 tRNA (Glu) + PAS_chr1-4_0696_peptide  (cytoplasm)

15452. r_PAS_chr1-4_0697_peptide_translation
   822 H2O + 411 ATP + 411 GTP + 4 L-Tyrosyl-tRNA(Tyr) + 8 L-Alanyl-tRNA(Ala) + 10 L-Arginyl-tRNA(Arg) + 16 L-Asparaginyl-tRNA(Asn) + L-Cysteinyl-tRNA(Cys) + 8 L-Glutaminyl-tRNA(Gln) + 16 Glycyl-tRNA(Gly) + 2 L-Histidyl-tRNA(His) + 18 L-Isoleucyl-tRNA(Ile) + 24 L-Leucyl-tRNA(Leu) + 13 L-Lysine-tRNA (Lys) + 4 L-Methionyl-tRNA (Met) + 7 L-Phenylalanyl-tRNA(Phe) + 7 L-Prolyl-tRNA(Pro) + 14 L-Seryl-tRNA(Ser) + 10 L-Threonyl-tRNA(Thr) + 3 L-Tryptophanyl-tRNA(Trp) + 16 L-Valyl-tRNA(Val) + 11 L-Aspartyl-tRNA(Asp) + 13 L-Glutamyl-tRNA(Glu) → 822 H+ + 822 Phosphate + 411 ADP + 411 GDP + 4 tRNA(Tyr) + 8 tRNA(Ala) + 10 tRNA(Arg) + 16 tRNA(Asn) + tRNA(Cys) + 8 tRNA(Gln) + 16 tRNA(Gly) + 2 tRNA(His) + 18 tRNA(Ile) + 24 tRNA(Leu) + 13 tRNA(Lys) + 4 tRNA(Met) + 7 tRNA(Phe) + 7 tRNA(Pro) + 14 tRNA(Ser) + 10 tRNA(Thr) + 3 tRNA(Trp) + 16 tRNA(Val) + 11 tRNA(Asp) + 13 tRNA (Glu) + PAS_chr1-4_0697_peptide  (cytoplasm)

15453. r_PAS_chr1-4_0703_peptide_translation
   2462 H2O + 1231 ATP + 1231 GTP + 13 L-Tyrosyl-tRNA(Tyr) + 26 L-Alanyl-tRNA(Ala) + 29 L-Arginyl-tRNA(Arg) + 25 L-Asparaginyl-tRNA(Asn) + 12 L-Cysteinyl-tRNA(Cys) + 27 L-Glutaminyl-tRNA(Gln) + 25 Glycyl-tRNA(Gly) + 13 L-Histidyl-tRNA(His) + 37 L-Isoleucyl-tRNA(Ile) + 61 L-Leucyl-tRNA(Leu) + 55 L-Lysine-tRNA (Lys) + 10 L-Methionyl-tRNA (Met) + 30 L-Phenylalanyl-tRNA(Phe) + 31 L-Prolyl-tRNA(Pro) + 54 L-Seryl-tRNA(Ser) + 31 L-Threonyl-tRNA(Thr) + 9 L-Tryptophanyl-tRNA(Trp) + 39 L-Valyl-tRNA(Val) + 41 L-Aspartyl-tRNA(Asp) + 47 L-Glutamyl-tRNA(Glu) → 2462 H+ + 2462 Phosphate + 1231 ADP + 1231 GDP + 13 tRNA(Tyr) + 26 tRNA(Ala) + 29 tRNA(Arg) + 25 tRNA(Asn) + 12 tRNA(Cys) + 27 tRNA(Gln) + 25 tRNA(Gly) + 13 tRNA(His) + 37 tRNA(Ile) + 61 tRNA(Leu) + 55 tRNA(Lys) + 10 tRNA(Met) + 30 tRNA(Phe) + 31 tRNA(Pro) + 54 tRNA(Ser) + 31 tRNA(Thr) + 9 tRNA(Trp) + 39 tRNA(Val) + 41 tRNA(Asp) + 47 tRNA (Glu) + PAS_chr1-4_0703_peptide  (cytoplasm)

15454. r_PAS_chr2-1_0011_peptide_translation
   2670 H2O + 1335 ATP + 1335 GTP + 17 L-Tyrosyl-tRNA(Tyr) + 29 L-Alanyl-tRNA(Ala) + 26 L-Arginyl-tRNA(Arg) + 30 L-Asparaginyl-tRNA(Asn) + 8 L-Cysteinyl-tRNA(Cys) + 22 L-Glutaminyl-tRNA(Gln) + 44 Glycyl-tRNA(Gly) + 18 L-Histidyl-tRNA(His) + 49 L-Isoleucyl-tRNA(Ile) + 80 L-Leucyl-tRNA(Leu) + 56 L-Lysine-tRNA (Lys) + 8 L-Methionyl-tRNA (Met) + 28 L-Phenylalanyl-tRNA(Phe) + 23 L-Prolyl-tRNA(Pro) + 62 L-Seryl-tRNA(Ser) + 33 L-Threonyl-tRNA(Thr) + 5 L-Tryptophanyl-tRNA(Trp) + 37 L-Valyl-tRNA(Val) + 45 L-Aspartyl-tRNA(Asp) + 47 L-Glutamyl-tRNA(Glu) → 2670 H+ + 2670 Phosphate + 1335 ADP + 1335 GDP + 17 tRNA(Tyr) + 29 tRNA(Ala) + 26 tRNA(Arg) + 30 tRNA(Asn) + 8 tRNA(Cys) + 22 tRNA(Gln) + 44 tRNA(Gly) + 18 tRNA(His) + 49 tRNA(Ile) + 80 tRNA(Leu) + 56 tRNA(Lys) + 8 tRNA(Met) + 28 tRNA(Phe) + 23 tRNA(Pro) + 62 tRNA(Ser) + 33 tRNA(Thr) + 5 tRNA(Trp) + 37 tRNA(Val) + 45 tRNA(Asp) + 47 tRNA (Glu) + PAS_chr2-1_0011_peptide  (cytoplasm)

15455. r_PAS_chr2-1_0014_peptide_translation
   1674 H2O + 837 ATP + 837 GTP + 9 L-Tyrosyl-tRNA(Tyr) + 28 L-Alanyl-tRNA(Ala) + 24 L-Arginyl-tRNA(Arg) + 12 L-Asparaginyl-tRNA(Asn) + L-Cysteinyl-tRNA(Cys) + 16 L-Glutaminyl-tRNA(Gln) + 31 Glycyl-tRNA(Gly) + 13 L-Histidyl-tRNA(His) + 23 L-Isoleucyl-tRNA(Ile) + 34 L-Leucyl-tRNA(Leu) + 30 L-Lysine-tRNA (Lys) + 2 L-Methionyl-tRNA (Met) + 28 L-Phenylalanyl-tRNA(Phe) + 29 L-Prolyl-tRNA(Pro) + 29 L-Seryl-tRNA(Ser) + 18 L-Threonyl-tRNA(Thr) + 7 L-Tryptophanyl-tRNA(Trp) + 23 L-Valyl-tRNA(Val) + 30 L-Aspartyl-tRNA(Asp) + 31 L-Glutamyl-tRNA(Glu) → 1674 H+ + 1674 Phosphate + 837 ADP + 837 GDP + 9 tRNA(Tyr) + 28 tRNA(Ala) + 24 tRNA(Arg) + 12 tRNA(Asn) + tRNA(Cys) + 16 tRNA(Gln) + 31 tRNA(Gly) + 13 tRNA(His) + 23 tRNA(Ile) + 34 tRNA(Leu) + 30 tRNA(Lys) + 2 tRNA(Met) + 28 tRNA(Phe) + 29 tRNA(Pro) + 29 tRNA(Ser) + 18 tRNA(Thr) + 7 tRNA(Trp) + 23 tRNA(Val) + 30 tRNA(Asp) + 31 tRNA (Glu) + PAS_chr2-1_0014_peptide  (cytoplasm)

15456. r_PAS_chr2-1_0016_peptide_translation
   918 H2O + 459 ATP + 459 GTP + 6 L-Tyrosyl-tRNA(Tyr) + 16 L-Alanyl-tRNA(Ala) + 3 L-Arginyl-tRNA(Arg) + 13 L-Asparaginyl-tRNA(Asn) + 3 L-Cysteinyl-tRNA(Cys) + 6 L-Glutaminyl-tRNA(Gln) + 19 Glycyl-tRNA(Gly) + 6 L-Histidyl-tRNA(His) + 12 L-Isoleucyl-tRNA(Ile) + 21 L-Leucyl-tRNA(Leu) + 16 L-Lysine-tRNA (Lys) + 3 L-Methionyl-tRNA (Met) + 11 L-Phenylalanyl-tRNA(Phe) + 14 L-Prolyl-tRNA(Pro) + 16 L-Seryl-tRNA(Ser) + 13 L-Threonyl-tRNA(Thr) + 5 L-Tryptophanyl-tRNA(Trp) + 18 L-Valyl-tRNA(Val) + 14 L-Aspartyl-tRNA(Asp) + 14 L-Glutamyl-tRNA(Glu) → 918 H+ + 918 Phosphate + 459 ADP + 459 GDP + 6 tRNA(Tyr) + 16 tRNA(Ala) + 3 tRNA(Arg) + 13 tRNA(Asn) + 3 tRNA(Cys) + 6 tRNA(Gln) + 19 tRNA(Gly) + 6 tRNA(His) + 12 tRNA(Ile) + 21 tRNA(Leu) + 16 tRNA(Lys) + 3 tRNA(Met) + 11 tRNA(Phe) + 14 tRNA(Pro) + 16 tRNA(Ser) + 13 tRNA(Thr) + 5 tRNA(Trp) + 18 tRNA(Val) + 14 tRNA(Asp) + 14 tRNA (Glu) + PAS_chr2-1_0016_peptide  (cytoplasm)

15457. r_PAS_chr2-1_0037_peptide_translation
   1230 H2O + 615 ATP + 615 GTP + 12 L-Tyrosyl-tRNA(Tyr) + 19 L-Alanyl-tRNA(Ala) + 14 L-Arginyl-tRNA(Arg) + 8 L-Asparaginyl-tRNA(Asn) + 4 L-Cysteinyl-tRNA(Cys) + 12 L-Glutaminyl-tRNA(Gln) + 36 Glycyl-tRNA(Gly) + 3 L-Histidyl-tRNA(His) + 16 L-Isoleucyl-tRNA(Ile) + 28 L-Leucyl-tRNA(Leu) + 22 L-Lysine-tRNA (Lys) + 7 L-Methionyl-tRNA (Met) + 13 L-Phenylalanyl-tRNA(Phe) + 13 L-Prolyl-tRNA(Pro) + 11 L-Seryl-tRNA(Ser) + 21 L-Threonyl-tRNA(Thr) + 5 L-Tryptophanyl-tRNA(Trp) + 24 L-Valyl-tRNA(Val) + 14 L-Aspartyl-tRNA(Asp) + 25 L-Glutamyl-tRNA(Glu) → 1230 H+ + 1230 Phosphate + 615 ADP + 615 GDP + 12 tRNA(Tyr) + 19 tRNA(Ala) + 14 tRNA(Arg) + 8 tRNA(Asn) + 4 tRNA(Cys) + 12 tRNA(Gln) + 36 tRNA(Gly) + 3 tRNA(His) + 16 tRNA(Ile) + 28 tRNA(Leu) + 22 tRNA(Lys) + 7 tRNA(Met) + 13 tRNA(Phe) + 13 tRNA(Pro) + 11 tRNA(Ser) + 21 tRNA(Thr) + 5 tRNA(Trp) + 24 tRNA(Val) + 14 tRNA(Asp) + 25 tRNA (Glu) + PAS_chr2-1_0037_peptide  (cytoplasm)

15458. r_PAS_chr2-1_0047_peptide_translation
   606 H2O + 303 ATP + 303 GTP + 4 L-Tyrosyl-tRNA(Tyr) + 11 L-Alanyl-tRNA(Ala) + 5 L-Arginyl-tRNA(Arg) + 6 L-Asparaginyl-tRNA(Asn) + 5 L-Cysteinyl-tRNA(Cys) + 3 L-Glutaminyl-tRNA(Gln) + 17 Glycyl-tRNA(Gly) + 3 L-Histidyl-tRNA(His) + 8 L-Isoleucyl-tRNA(Ile) + 13 L-Leucyl-tRNA(Leu) + 12 L-Lysine-tRNA (Lys) + 6 L-Methionyl-tRNA (Met) + 4 L-Phenylalanyl-tRNA(Phe) + 4 L-Prolyl-tRNA(Pro) + 10 L-Seryl-tRNA(Ser) + 7 L-Threonyl-tRNA(Thr) + L-Tryptophanyl-tRNA(Trp) + 9 L-Valyl-tRNA(Val) + 7 L-Aspartyl-tRNA(Asp) + 16 L-Glutamyl-tRNA(Glu) → 606 H+ + 606 Phosphate + 303 ADP + 303 GDP + 4 tRNA(Tyr) + 11 tRNA(Ala) + 5 tRNA(Arg) + 6 tRNA(Asn) + 5 tRNA(Cys) + 3 tRNA(Gln) + 17 tRNA(Gly) + 3 tRNA(His) + 8 tRNA(Ile) + 13 tRNA(Leu) + 12 tRNA(Lys) + 6 tRNA(Met) + 4 tRNA(Phe) + 4 tRNA(Pro) + 10 tRNA(Ser) + 7 tRNA(Thr) + tRNA(Trp) + 9 tRNA(Val) + 7 tRNA(Asp) + 16 tRNA (Glu) + PAS_chr2-1_0047_peptide  (cytoplasm)

15459. r_PAS_chr2-1_0049_peptide_translation
   2346 H2O + 1173 ATP + 1173 GTP + 31 L-Tyrosyl-tRNA(Tyr) + 40 L-Alanyl-tRNA(Ala) + 16 L-Arginyl-tRNA(Arg) + 22 L-Asparaginyl-tRNA(Asn) + 14 L-Cysteinyl-tRNA(Cys) + 13 L-Glutaminyl-tRNA(Gln) + 38 Glycyl-tRNA(Gly) + 7 L-Histidyl-tRNA(His) + 52 L-Isoleucyl-tRNA(Ile) + 60 L-Leucyl-tRNA(Leu) + 30 L-Lysine-tRNA (Lys) + 13 L-Methionyl-tRNA (Met) + 43 L-Phenylalanyl-tRNA(Phe) + 26 L-Prolyl-tRNA(Pro) + 55 L-Seryl-tRNA(Ser) + 31 L-Threonyl-tRNA(Thr) + 13 L-Tryptophanyl-tRNA(Trp) + 39 L-Valyl-tRNA(Val) + 19 L-Aspartyl-tRNA(Asp) + 24 L-Glutamyl-tRNA(Glu) → 2346 H+ + 2346 Phosphate + 1173 ADP + 1173 GDP + 31 tRNA(Tyr) + 40 tRNA(Ala) + 16 tRNA(Arg) + 22 tRNA(Asn) + 14 tRNA(Cys) + 13 tRNA(Gln) + 38 tRNA(Gly) + 7 tRNA(His) + 52 tRNA(Ile) + 60 tRNA(Leu) + 30 tRNA(Lys) + 13 tRNA(Met) + 43 tRNA(Phe) + 26 tRNA(Pro) + 55 tRNA(Ser) + 31 tRNA(Thr) + 13 tRNA(Trp) + 39 tRNA(Val) + 19 tRNA(Asp) + 24 tRNA (Glu) + PAS_chr2-1_0049_peptide  (cytoplasm)

15460. r_PAS_chr2-1_0055_peptide_translation
   2838 H2O + 1419 ATP + 1419 GTP + 25 L-Tyrosyl-tRNA(Tyr) + 69 L-Alanyl-tRNA(Ala) + 20 L-Arginyl-tRNA(Arg) + 22 L-Asparaginyl-tRNA(Asn) + 10 L-Cysteinyl-tRNA(Cys) + 18 L-Glutaminyl-tRNA(Gln) + 59 Glycyl-tRNA(Gly) + 12 L-Histidyl-tRNA(His) + 50 L-Isoleucyl-tRNA(Ile) + 77 L-Leucyl-tRNA(Leu) + 22 L-Lysine-tRNA (Lys) + 24 L-Methionyl-tRNA (Met) + 43 L-Phenylalanyl-tRNA(Phe) + 24 L-Prolyl-tRNA(Pro) + 62 L-Seryl-tRNA(Ser) + 54 L-Threonyl-tRNA(Thr) + 15 L-Tryptophanyl-tRNA(Trp) + 52 L-Valyl-tRNA(Val) + 20 L-Aspartyl-tRNA(Asp) + 31 L-Glutamyl-tRNA(Glu) → 2838 H+ + 2838 Phosphate + 1419 ADP + 1419 GDP + 25 tRNA(Tyr) + 69 tRNA(Ala) + 20 tRNA(Arg) + 22 tRNA(Asn) + 10 tRNA(Cys) + 18 tRNA(Gln) + 59 tRNA(Gly) + 12 tRNA(His) + 50 tRNA(Ile) + 77 tRNA(Leu) + 22 tRNA(Lys) + 24 tRNA(Met) + 43 tRNA(Phe) + 24 tRNA(Pro) + 62 tRNA(Ser) + 54 tRNA(Thr) + 15 tRNA(Trp) + 52 tRNA(Val) + 20 tRNA(Asp) + 31 tRNA (Glu) + PAS_chr2-1_0055_peptide  (cytoplasm)

15461. r_PAS_chr2-1_0057_peptide_translation
   6110 H2O + 3055 ATP + 3055 GTP + 59 L-Tyrosyl-tRNA(Tyr) + 88 L-Alanyl-tRNA(Ala) + 83 L-Arginyl-tRNA(Arg) + 81 L-Asparaginyl-tRNA(Asn) + 23 L-Cysteinyl-tRNA(Cys) + 51 L-Glutaminyl-tRNA(Gln) + 86 Glycyl-tRNA(Gly) + 25 L-Histidyl-tRNA(His) + 111 L-Isoleucyl-tRNA(Ile) + 141 L-Leucyl-tRNA(Leu) + 101 L-Lysine-tRNA (Lys) + 41 L-Methionyl-tRNA (Met) + 73 L-Phenylalanyl-tRNA(Phe) + 58 L-Prolyl-tRNA(Pro) + 124 L-Seryl-tRNA(Ser) + 84 L-Threonyl-tRNA(Thr) + 19 L-Tryptophanyl-tRNA(Trp) + 87 L-Valyl-tRNA(Val) + 93 L-Aspartyl-tRNA(Asp) + 99 L-Glutamyl-tRNA(Glu) → 6110 H+ + 6110 Phosphate + 3055 ADP + 3055 GDP + 59 tRNA(Tyr) + 88 tRNA(Ala) + 83 tRNA(Arg) + 81 tRNA(Asn) + 23 tRNA(Cys) + 51 tRNA(Gln) + 86 tRNA(Gly) + 25 tRNA(His) + 111 tRNA(Ile) + 141 tRNA(Leu) + 101 tRNA(Lys) + 41 tRNA(Met) + 73 tRNA(Phe) + 58 tRNA(Pro) + 124 tRNA(Ser) + 84 tRNA(Thr) + 19 tRNA(Trp) + 87 tRNA(Val) + 93 tRNA(Asp) + 99 tRNA (Glu) + PAS_chr2-1_0057_peptide  (cytoplasm)

15462. r_PAS_chr2-1_0060_peptide_translation
   934 H2O + 467 ATP + 467 GTP + 3 L-Tyrosyl-tRNA(Tyr) + 11 L-Alanyl-tRNA(Ala) + 7 L-Arginyl-tRNA(Arg) + 12 L-Asparaginyl-tRNA(Asn) + 2 L-Cysteinyl-tRNA(Cys) + 16 L-Glutaminyl-tRNA(Gln) + 11 Glycyl-tRNA(Gly) + 6 L-Histidyl-tRNA(His) + 13 L-Isoleucyl-tRNA(Ile) + 20 L-Leucyl-tRNA(Leu) + 13 L-Lysine-tRNA (Lys) + 7 L-Methionyl-tRNA (Met) + 17 L-Phenylalanyl-tRNA(Phe) + 13 L-Prolyl-tRNA(Pro) + 19 L-Seryl-tRNA(Ser) + 16 L-Threonyl-tRNA(Thr) + 2 L-Tryptophanyl-tRNA(Trp) + 13 L-Valyl-tRNA(Val) + 14 L-Aspartyl-tRNA(Asp) + 18 L-Glutamyl-tRNA(Glu) → 934 H+ + 934 Phosphate + 467 ADP + 467 GDP + 3 tRNA(Tyr) + 11 tRNA(Ala) + 7 tRNA(Arg) + 12 tRNA(Asn) + 2 tRNA(Cys) + 16 tRNA(Gln) + 11 tRNA(Gly) + 6 tRNA(His) + 13 tRNA(Ile) + 20 tRNA(Leu) + 13 tRNA(Lys) + 7 tRNA(Met) + 17 tRNA(Phe) + 13 tRNA(Pro) + 19 tRNA(Ser) + 16 tRNA(Thr) + 2 tRNA(Trp) + 13 tRNA(Val) + 14 tRNA(Asp) + 18 tRNA (Glu) + PAS_chr2-1_0060_peptide  (cytoplasm)

15463. r_PAS_chr2-1_0065_peptide_translation
   4758 H2O + 2379 ATP + 2379 GTP + 48 L-Tyrosyl-tRNA(Tyr) + 69 L-Alanyl-tRNA(Ala) + 66 L-Arginyl-tRNA(Arg) + 60 L-Asparaginyl-tRNA(Asn) + 21 L-Cysteinyl-tRNA(Cys) + 39 L-Glutaminyl-tRNA(Gln) + 63 Glycyl-tRNA(Gly) + 27 L-Histidyl-tRNA(His) + 79 L-Isoleucyl-tRNA(Ile) + 100 L-Leucyl-tRNA(Leu) + 58 L-Lysine-tRNA (Lys) + 28 L-Methionyl-tRNA (Met) + 57 L-Phenylalanyl-tRNA(Phe) + 55 L-Prolyl-tRNA(Pro) + 112 L-Seryl-tRNA(Ser) + 71 L-Threonyl-tRNA(Thr) + 20 L-Tryptophanyl-tRNA(Trp) + 80 L-Valyl-tRNA(Val) + 81 L-Aspartyl-tRNA(Asp) + 55 L-Glutamyl-tRNA(Glu) → 4758 H+ + 4758 Phosphate + 2379 ADP + 2379 GDP + 48 tRNA(Tyr) + 69 tRNA(Ala) + 66 tRNA(Arg) + 60 tRNA(Asn) + 21 tRNA(Cys) + 39 tRNA(Gln) + 63 tRNA(Gly) + 27 tRNA(His) + 79 tRNA(Ile) + 100 tRNA(Leu) + 58 tRNA(Lys) + 28 tRNA(Met) + 57 tRNA(Phe) + 55 tRNA(Pro) + 112 tRNA(Ser) + 71 tRNA(Thr) + 20 tRNA(Trp) + 80 tRNA(Val) + 81 tRNA(Asp) + 55 tRNA (Glu) + PAS_chr2-1_0065_peptide  (cytoplasm)

15464. r_PAS_chr2-1_0067_peptide_translation
   1570 H2O + 785 ATP + 785 GTP + 10 L-Tyrosyl-tRNA(Tyr) + 22 L-Alanyl-tRNA(Ala) + 12 L-Arginyl-tRNA(Arg) + 16 L-Asparaginyl-tRNA(Asn) + 3 L-Cysteinyl-tRNA(Cys) + 18 L-Glutaminyl-tRNA(Gln) + 28 Glycyl-tRNA(Gly) + 8 L-Histidyl-tRNA(His) + 18 L-Isoleucyl-tRNA(Ile) + 40 L-Leucyl-tRNA(Leu) + 36 L-Lysine-tRNA (Lys) + 8 L-Methionyl-tRNA (Met) + 15 L-Phenylalanyl-tRNA(Phe) + 15 L-Prolyl-tRNA(Pro) + 34 L-Seryl-tRNA(Ser) + 24 L-Threonyl-tRNA(Thr) + 2 L-Tryptophanyl-tRNA(Trp) + 24 L-Valyl-tRNA(Val) + 19 L-Aspartyl-tRNA(Asp) + 40 L-Glutamyl-tRNA(Glu) → 1570 H+ + 1570 Phosphate + 785 ADP + 785 GDP + 10 tRNA(Tyr) + 22 tRNA(Ala) + 12 tRNA(Arg) + 16 tRNA(Asn) + 3 tRNA(Cys) + 18 tRNA(Gln) + 28 tRNA(Gly) + 8 tRNA(His) + 18 tRNA(Ile) + 40 tRNA(Leu) + 36 tRNA(Lys) + 8 tRNA(Met) + 15 tRNA(Phe) + 15 tRNA(Pro) + 34 tRNA(Ser) + 24 tRNA(Thr) + 2 tRNA(Trp) + 24 tRNA(Val) + 19 tRNA(Asp) + 40 tRNA (Glu) + PAS_chr2-1_0067_peptide  (cytoplasm)

15465. r_PAS_chr2-1_0072_peptide_translation
   1986 H2O + 993 ATP + 993 GTP + 20 L-Tyrosyl-tRNA(Tyr) + 48 L-Alanyl-tRNA(Ala) + 20 L-Arginyl-tRNA(Arg) + 23 L-Asparaginyl-tRNA(Asn) + 2 L-Cysteinyl-tRNA(Cys) + 18 L-Glutaminyl-tRNA(Gln) + 36 Glycyl-tRNA(Gly) + 23 L-Histidyl-tRNA(His) + 29 L-Isoleucyl-tRNA(Ile) + 43 L-Leucyl-tRNA(Leu) + 38 L-Lysine-tRNA (Lys) + 12 L-Methionyl-tRNA (Met) + 23 L-Phenylalanyl-tRNA(Phe) + 17 L-Prolyl-tRNA(Pro) + 25 L-Seryl-tRNA(Ser) + 27 L-Threonyl-tRNA(Thr) + 15 L-Tryptophanyl-tRNA(Trp) + 31 L-Valyl-tRNA(Val) + 28 L-Aspartyl-tRNA(Asp) + 18 L-Glutamyl-tRNA(Glu) → 1986 H+ + 1986 Phosphate + 993 ADP + 993 GDP + 20 tRNA(Tyr) + 48 tRNA(Ala) + 20 tRNA(Arg) + 23 tRNA(Asn) + 2 tRNA(Cys) + 18 tRNA(Gln) + 36 tRNA(Gly) + 23 tRNA(His) + 29 tRNA(Ile) + 43 tRNA(Leu) + 38 tRNA(Lys) + 12 tRNA(Met) + 23 tRNA(Phe) + 17 tRNA(Pro) + 25 tRNA(Ser) + 27 tRNA(Thr) + 15 tRNA(Trp) + 31 tRNA(Val) + 28 tRNA(Asp) + 18 tRNA (Glu) + PAS_chr2-1_0072_peptide  (cytoplasm)

15466. r_PAS_chr2-1_0089_peptide_translation
   4010 H2O + 2005 ATP + 2005 GTP + 35 L-Tyrosyl-tRNA(Tyr) + 63 L-Alanyl-tRNA(Ala) + 50 L-Arginyl-tRNA(Arg) + 42 L-Asparaginyl-tRNA(Asn) + 9 L-Cysteinyl-tRNA(Cys) + 46 L-Glutaminyl-tRNA(Gln) + 68 Glycyl-tRNA(Gly) + 32 L-Histidyl-tRNA(His) + 63 L-Isoleucyl-tRNA(Ile) + 83 L-Leucyl-tRNA(Leu) + 63 L-Lysine-tRNA (Lys) + 17 L-Methionyl-tRNA (Met) + 45 L-Phenylalanyl-tRNA(Phe) + 54 L-Prolyl-tRNA(Pro) + 83 L-Seryl-tRNA(Ser) + 43 L-Threonyl-tRNA(Thr) + 15 L-Tryptophanyl-tRNA(Trp) + 65 L-Valyl-tRNA(Val) + 55 L-Aspartyl-tRNA(Asp) + 71 L-Glutamyl-tRNA(Glu) → 4010 H+ + 4010 Phosphate + 2005 ADP + 2005 GDP + 35 tRNA(Tyr) + 63 tRNA(Ala) + 50 tRNA(Arg) + 42 tRNA(Asn) + 9 tRNA(Cys) + 46 tRNA(Gln) + 68 tRNA(Gly) + 32 tRNA(His) + 63 tRNA(Ile) + 83 tRNA(Leu) + 63 tRNA(Lys) + 17 tRNA(Met) + 45 tRNA(Phe) + 54 tRNA(Pro) + 83 tRNA(Ser) + 43 tRNA(Thr) + 15 tRNA(Trp) + 65 tRNA(Val) + 55 tRNA(Asp) + 71 tRNA (Glu) + PAS_chr2-1_0089_peptide  (cytoplasm)

15467. r_PAS_chr2-1_0090_peptide_translation
   2050 H2O + 1025 ATP + 1025 GTP + 20 L-Tyrosyl-tRNA(Tyr) + 36 L-Alanyl-tRNA(Ala) + 16 L-Arginyl-tRNA(Arg) + 26 L-Asparaginyl-tRNA(Asn) + 8 L-Cysteinyl-tRNA(Cys) + 16 L-Glutaminyl-tRNA(Gln) + 32 Glycyl-tRNA(Gly) + 13 L-Histidyl-tRNA(His) + 37 L-Isoleucyl-tRNA(Ile) + 49 L-Leucyl-tRNA(Leu) + 51 L-Lysine-tRNA (Lys) + 14 L-Methionyl-tRNA (Met) + 20 L-Phenylalanyl-tRNA(Phe) + 28 L-Prolyl-tRNA(Pro) + 34 L-Seryl-tRNA(Ser) + 30 L-Threonyl-tRNA(Thr) + 6 L-Tryptophanyl-tRNA(Trp) + 22 L-Valyl-tRNA(Val) + 23 L-Aspartyl-tRNA(Asp) + 31 L-Glutamyl-tRNA(Glu) → 2050 H+ + 2050 Phosphate + 1025 ADP + 1025 GDP + 20 tRNA(Tyr) + 36 tRNA(Ala) + 16 tRNA(Arg) + 26 tRNA(Asn) + 8 tRNA(Cys) + 16 tRNA(Gln) + 32 tRNA(Gly) + 13 tRNA(His) + 37 tRNA(Ile) + 49 tRNA(Leu) + 51 tRNA(Lys) + 14 tRNA(Met) + 20 tRNA(Phe) + 28 tRNA(Pro) + 34 tRNA(Ser) + 30 tRNA(Thr) + 6 tRNA(Trp) + 22 tRNA(Val) + 23 tRNA(Asp) + 31 tRNA (Glu) + PAS_chr2-1_0090_peptide  (cytoplasm)

15468. r_PAS_chr2-1_0093_peptide_translation
   1774 H2O + 887 ATP + 887 GTP + 18 L-Tyrosyl-tRNA(Tyr) + 24 L-Alanyl-tRNA(Ala) + 13 L-Arginyl-tRNA(Arg) + 28 L-Asparaginyl-tRNA(Asn) + L-Cysteinyl-tRNA(Cys) + 8 L-Glutaminyl-tRNA(Gln) + 34 Glycyl-tRNA(Gly) + 7 L-Histidyl-tRNA(His) + 55 L-Isoleucyl-tRNA(Ile) + 40 L-Leucyl-tRNA(Leu) + 36 L-Lysine-tRNA (Lys) + 3 L-Methionyl-tRNA (Met) + 22 L-Phenylalanyl-tRNA(Phe) + 17 L-Prolyl-tRNA(Pro) + 33 L-Seryl-tRNA(Ser) + 25 L-Threonyl-tRNA(Thr) + 2 L-Tryptophanyl-tRNA(Trp) + 26 L-Valyl-tRNA(Val) + 22 L-Aspartyl-tRNA(Asp) + 29 L-Glutamyl-tRNA(Glu) → 1774 H+ + 1774 Phosphate + 887 ADP + 887 GDP + 18 tRNA(Tyr) + 24 tRNA(Ala) + 13 tRNA(Arg) + 28 tRNA(Asn) + tRNA(Cys) + 8 tRNA(Gln) + 34 tRNA(Gly) + 7 tRNA(His) + 55 tRNA(Ile) + 40 tRNA(Leu) + 36 tRNA(Lys) + 3 tRNA(Met) + 22 tRNA(Phe) + 17 tRNA(Pro) + 33 tRNA(Ser) + 25 tRNA(Thr) + 2 tRNA(Trp) + 26 tRNA(Val) + 22 tRNA(Asp) + 29 tRNA (Glu) + PAS_chr2-1_0093_peptide  (cytoplasm)

15469. r_PAS_chr2-1_0100_peptide_translation
   990 H2O + 495 ATP + 495 GTP + 4 L-Tyrosyl-tRNA(Tyr) + 22 L-Alanyl-tRNA(Ala) + 5 L-Arginyl-tRNA(Arg) + 13 L-Asparaginyl-tRNA(Asn) + 10 L-Glutaminyl-tRNA(Gln) + 10 Glycyl-tRNA(Gly) + 5 L-Histidyl-tRNA(His) + 10 L-Isoleucyl-tRNA(Ile) + 16 L-Leucyl-tRNA(Leu) + 23 L-Lysine-tRNA (Lys) + 3 L-Methionyl-tRNA (Met) + 5 L-Phenylalanyl-tRNA(Phe) + 9 L-Prolyl-tRNA(Pro) + 20 L-Seryl-tRNA(Ser) + 12 L-Threonyl-tRNA(Thr) + L-Tryptophanyl-tRNA(Trp) + 19 L-Valyl-tRNA(Val) + 21 L-Aspartyl-tRNA(Asp) + 39 L-Glutamyl-tRNA(Glu) → 990 H+ + 990 Phosphate + 495 ADP + 495 GDP + 4 tRNA(Tyr) + 22 tRNA(Ala) + 5 tRNA(Arg) + 13 tRNA(Asn) + 10 tRNA(Gln) + 10 tRNA(Gly) + 5 tRNA(His) + 10 tRNA(Ile) + 16 tRNA(Leu) + 23 tRNA(Lys) + 3 tRNA(Met) + 5 tRNA(Phe) + 9 tRNA(Pro) + 20 tRNA(Ser) + 12 tRNA(Thr) + tRNA(Trp) + 19 tRNA(Val) + 21 tRNA(Asp) + 39 tRNA (Glu) + PAS_chr2-1_0100_peptide  (cytoplasm)

15470. r_PAS_chr2-1_0101_peptide_translation
   1398 H2O + 699 ATP + 699 GTP + 11 L-Tyrosyl-tRNA(Tyr) + 15 L-Alanyl-tRNA(Ala) + 13 L-Arginyl-tRNA(Arg) + 17 L-Asparaginyl-tRNA(Asn) + 5 L-Cysteinyl-tRNA(Cys) + 16 L-Glutaminyl-tRNA(Gln) + 15 Glycyl-tRNA(Gly) + 9 L-Histidyl-tRNA(His) + 24 L-Isoleucyl-tRNA(Ile) + 37 L-Leucyl-tRNA(Leu) + 31 L-Lysine-tRNA (Lys) + 8 L-Methionyl-tRNA (Met) + 18 L-Phenylalanyl-tRNA(Phe) + 6 L-Prolyl-tRNA(Pro) + 28 L-Seryl-tRNA(Ser) + 20 L-Threonyl-tRNA(Thr) + 3 L-Tryptophanyl-tRNA(Trp) + 23 L-Valyl-tRNA(Val) + 30 L-Aspartyl-tRNA(Asp) + 20 L-Glutamyl-tRNA(Glu) → 1398 H+ + 1398 Phosphate + 699 ADP + 699 GDP + 11 tRNA(Tyr) + 15 tRNA(Ala) + 13 tRNA(Arg) + 17 tRNA(Asn) + 5 tRNA(Cys) + 16 tRNA(Gln) + 15 tRNA(Gly) + 9 tRNA(His) + 24 tRNA(Ile) + 37 tRNA(Leu) + 31 tRNA(Lys) + 8 tRNA(Met) + 18 tRNA(Phe) + 6 tRNA(Pro) + 28 tRNA(Ser) + 20 tRNA(Thr) + 3 tRNA(Trp) + 23 tRNA(Val) + 30 tRNA(Asp) + 20 tRNA (Glu) + PAS_chr2-1_0101_peptide  (cytoplasm)

15471. r_PAS_chr2-1_0103_peptide_translation
   1878 H2O + 939 ATP + 939 GTP + 28 L-Tyrosyl-tRNA(Tyr) + 30 L-Alanyl-tRNA(Ala) + 20 L-Arginyl-tRNA(Arg) + 25 L-Asparaginyl-tRNA(Asn) + 8 L-Cysteinyl-tRNA(Cys) + 17 L-Glutaminyl-tRNA(Gln) + 32 Glycyl-tRNA(Gly) + 7 L-Histidyl-tRNA(His) + 19 L-Isoleucyl-tRNA(Ile) + 55 L-Leucyl-tRNA(Leu) + 13 L-Lysine-tRNA (Lys) + 6 L-Methionyl-tRNA (Met) + 25 L-Phenylalanyl-tRNA(Phe) + 21 L-Prolyl-tRNA(Pro) + 35 L-Seryl-tRNA(Ser) + 29 L-Threonyl-tRNA(Thr) + 5 L-Tryptophanyl-tRNA(Trp) + 26 L-Valyl-tRNA(Val) + 34 L-Aspartyl-tRNA(Asp) + 34 L-Glutamyl-tRNA(Glu) → 1878 H+ + 1878 Phosphate + 939 ADP + 939 GDP + 28 tRNA(Tyr) + 30 tRNA(Ala) + 20 tRNA(Arg) + 25 tRNA(Asn) + 8 tRNA(Cys) + 17 tRNA(Gln) + 32 tRNA(Gly) + 7 tRNA(His) + 19 tRNA(Ile) + 55 tRNA(Leu) + 13 tRNA(Lys) + 6 tRNA(Met) + 25 tRNA(Phe) + 21 tRNA(Pro) + 35 tRNA(Ser) + 29 tRNA(Thr) + 5 tRNA(Trp) + 26 tRNA(Val) + 34 tRNA(Asp) + 34 tRNA (Glu) + PAS_chr2-1_0103_peptide  (cytoplasm)

15472. r_PAS_chr2-1_0107_peptide_translation
   1790 H2O + 895 ATP + 895 GTP + 14 L-Tyrosyl-tRNA(Tyr) + 31 L-Alanyl-tRNA(Ala) + 19 L-Arginyl-tRNA(Arg) + 20 L-Asparaginyl-tRNA(Asn) + 8 L-Cysteinyl-tRNA(Cys) + 18 L-Glutaminyl-tRNA(Gln) + 27 Glycyl-tRNA(Gly) + 11 L-Histidyl-tRNA(His) + 25 L-Isoleucyl-tRNA(Ile) + 38 L-Leucyl-tRNA(Leu) + 30 L-Lysine-tRNA (Lys) + 8 L-Methionyl-tRNA (Met) + 32 L-Phenylalanyl-tRNA(Phe) + 23 L-Prolyl-tRNA(Pro) + 32 L-Seryl-tRNA(Ser) + 22 L-Threonyl-tRNA(Thr) + 7 L-Tryptophanyl-tRNA(Trp) + 25 L-Valyl-tRNA(Val) + 23 L-Aspartyl-tRNA(Asp) + 34 L-Glutamyl-tRNA(Glu) → 1790 H+ + 1790 Phosphate + 895 ADP + 895 GDP + 14 tRNA(Tyr) + 31 tRNA(Ala) + 19 tRNA(Arg) + 20 tRNA(Asn) + 8 tRNA(Cys) + 18 tRNA(Gln) + 27 tRNA(Gly) + 11 tRNA(His) + 25 tRNA(Ile) + 38 tRNA(Leu) + 30 tRNA(Lys) + 8 tRNA(Met) + 32 tRNA(Phe) + 23 tRNA(Pro) + 32 tRNA(Ser) + 22 tRNA(Thr) + 7 tRNA(Trp) + 25 tRNA(Val) + 23 tRNA(Asp) + 34 tRNA (Glu) + PAS_chr2-1_0107_peptide  (cytoplasm)

15473. r_PAS_chr2-1_0110_peptide_translation
   1802 H2O + 901 ATP + 901 GTP + 24 L-Tyrosyl-tRNA(Tyr) + 22 L-Alanyl-tRNA(Ala) + 28 L-Arginyl-tRNA(Arg) + 19 L-Asparaginyl-tRNA(Asn) + 5 L-Cysteinyl-tRNA(Cys) + 15 L-Glutaminyl-tRNA(Gln) + 20 Glycyl-tRNA(Gly) + 7 L-Histidyl-tRNA(His) + 38 L-Isoleucyl-tRNA(Ile) + 39 L-Leucyl-tRNA(Leu) + 32 L-Lysine-tRNA (Lys) + 13 L-Methionyl-tRNA (Met) + 12 L-Phenylalanyl-tRNA(Phe) + 17 L-Prolyl-tRNA(Pro) + 35 L-Seryl-tRNA(Ser) + 20 L-Threonyl-tRNA(Thr) + 7 L-Tryptophanyl-tRNA(Trp) + 29 L-Valyl-tRNA(Val) + 30 L-Aspartyl-tRNA(Asp) + 38 L-Glutamyl-tRNA(Glu) → 1802 H+ + 1802 Phosphate + 901 ADP + 901 GDP + 24 tRNA(Tyr) + 22 tRNA(Ala) + 28 tRNA(Arg) + 19 tRNA(Asn) + 5 tRNA(Cys) + 15 tRNA(Gln) + 20 tRNA(Gly) + 7 tRNA(His) + 38 tRNA(Ile) + 39 tRNA(Leu) + 32 tRNA(Lys) + 13 tRNA(Met) + 12 tRNA(Phe) + 17 tRNA(Pro) + 35 tRNA(Ser) + 20 tRNA(Thr) + 7 tRNA(Trp) + 29 tRNA(Val) + 30 tRNA(Asp) + 38 tRNA (Glu) + PAS_chr2-1_0110_peptide  (cytoplasm)

15474. r_PAS_chr2-1_0111_peptide_translation
   898 H2O + 449 ATP + 449 GTP + 8 L-Tyrosyl-tRNA(Tyr) + 8 L-Alanyl-tRNA(Ala) + 13 L-Arginyl-tRNA(Arg) + 10 L-Asparaginyl-tRNA(Asn) + 2 L-Cysteinyl-tRNA(Cys) + 10 L-Glutaminyl-tRNA(Gln) + 15 Glycyl-tRNA(Gly) + 4 L-Histidyl-tRNA(His) + 22 L-Isoleucyl-tRNA(Ile) + 27 L-Leucyl-tRNA(Leu) + 18 L-Lysine-tRNA (Lys) + 3 L-Methionyl-tRNA (Met) + 6 L-Phenylalanyl-tRNA(Phe) + 14 L-Prolyl-tRNA(Pro) + 15 L-Seryl-tRNA(Ser) + 10 L-Threonyl-tRNA(Thr) + 2 L-Tryptophanyl-tRNA(Trp) + 9 L-Valyl-tRNA(Val) + 14 L-Aspartyl-tRNA(Asp) + 14 L-Glutamyl-tRNA(Glu) → 898 H+ + 898 Phosphate + 449 ADP + 449 GDP + 8 tRNA(Tyr) + 8 tRNA(Ala) + 13 tRNA(Arg) + 10 tRNA(Asn) + 2 tRNA(Cys) + 10 tRNA(Gln) + 15 tRNA(Gly) + 4 tRNA(His) + 22 tRNA(Ile) + 27 tRNA(Leu) + 18 tRNA(Lys) + 3 tRNA(Met) + 6 tRNA(Phe) + 14 tRNA(Pro) + 15 tRNA(Ser) + 10 tRNA(Thr) + 2 tRNA(Trp) + 9 tRNA(Val) + 14 tRNA(Asp) + 14 tRNA (Glu) + PAS_chr2-1_0111_peptide  (cytoplasm)

15475. r_PAS_chr2-1_0115_peptide_translation
   2178 H2O + 1089 ATP + 1089 GTP + 23 L-Tyrosyl-tRNA(Tyr) + 35 L-Alanyl-tRNA(Ala) + 37 L-Arginyl-tRNA(Arg) + 19 L-Asparaginyl-tRNA(Asn) + 7 L-Cysteinyl-tRNA(Cys) + 15 L-Glutaminyl-tRNA(Gln) + 35 Glycyl-tRNA(Gly) + 13 L-Histidyl-tRNA(His) + 26 L-Isoleucyl-tRNA(Ile) + 55 L-Leucyl-tRNA(Leu) + 33 L-Lysine-tRNA (Lys) + 8 L-Methionyl-tRNA (Met) + 32 L-Phenylalanyl-tRNA(Phe) + 39 L-Prolyl-tRNA(Pro) + 32 L-Seryl-tRNA(Ser) + 29 L-Threonyl-tRNA(Thr) + 9 L-Tryptophanyl-tRNA(Trp) + 33 L-Valyl-tRNA(Val) + 35 L-Aspartyl-tRNA(Asp) + 29 L-Glutamyl-tRNA(Glu) → 2178 H+ + 2178 Phosphate + 1089 ADP + 1089 GDP + 23 tRNA(Tyr) + 35 tRNA(Ala) + 37 tRNA(Arg) + 19 tRNA(Asn) + 7 tRNA(Cys) + 15 tRNA(Gln) + 35 tRNA(Gly) + 13 tRNA(His) + 26 tRNA(Ile) + 55 tRNA(Leu) + 33 tRNA(Lys) + 8 tRNA(Met) + 32 tRNA(Phe) + 39 tRNA(Pro) + 32 tRNA(Ser) + 29 tRNA(Thr) + 9 tRNA(Trp) + 33 tRNA(Val) + 35 tRNA(Asp) + 29 tRNA (Glu) + PAS_chr2-1_0115_peptide  (cytoplasm)

15476. r_PAS_chr2-1_0120_peptide_translation
   1470 H2O + 735 ATP + 735 GTP + 13 L-Tyrosyl-tRNA(Tyr) + 23 L-Alanyl-tRNA(Ala) + 14 L-Arginyl-tRNA(Arg) + 20 L-Asparaginyl-tRNA(Asn) + 5 L-Cysteinyl-tRNA(Cys) + 10 L-Glutaminyl-tRNA(Gln) + 26 Glycyl-tRNA(Gly) + 6 L-Histidyl-tRNA(His) + 24 L-Isoleucyl-tRNA(Ile) + 36 L-Leucyl-tRNA(Leu) + 25 L-Lysine-tRNA (Lys) + 10 L-Methionyl-tRNA (Met) + 12 L-Phenylalanyl-tRNA(Phe) + 16 L-Prolyl-tRNA(Pro) + 37 L-Seryl-tRNA(Ser) + 25 L-Threonyl-tRNA(Thr) + L-Tryptophanyl-tRNA(Trp) + 27 L-Valyl-tRNA(Val) + 16 L-Aspartyl-tRNA(Asp) + 21 L-Glutamyl-tRNA(Glu) → 1470 H+ + 1470 Phosphate + 735 ADP + 735 GDP + 13 tRNA(Tyr) + 23 tRNA(Ala) + 14 tRNA(Arg) + 20 tRNA(Asn) + 5 tRNA(Cys) + 10 tRNA(Gln) + 26 tRNA(Gly) + 6 tRNA(His) + 24 tRNA(Ile) + 36 tRNA(Leu) + 25 tRNA(Lys) + 10 tRNA(Met) + 12 tRNA(Phe) + 16 tRNA(Pro) + 37 tRNA(Ser) + 25 tRNA(Thr) + tRNA(Trp) + 27 tRNA(Val) + 16 tRNA(Asp) + 21 tRNA (Glu) + PAS_chr2-1_0120_peptide  (cytoplasm)